Pathway: Two-component system - Francisella tularensis subsp. holarctica FTNF002-00
KEGG pathway fta02020
Organism: Francisella tularensis subsp. holarctica FTNF002-00 (Prokaryotes > Bacteria > other Gammaproteobacteria > Francisella)
Projected from a reference pathway through KEGG orthologs, so not all of it need apply to this organism.
Class: Environmental Information Processing > Signal transduction

[Interactions and regulation (reference wiring, genes placed by orthology)]
- L-Noradrenaline/L-Adrenaline activates FTA_1869 [qseC].
- FTA_1869 [qseC] activates FTA_0585 [qseB] by phosphorylation.
- FTA_1985 [kdpE] induces expression of kdpA and kdpC.
- L-Noradrenaline/L-Adrenaline is linked to FTA_1869 [qseC] (relation type not given).

[Genes]
- FTA_1869: histidine kinase domain protein [K07645; EC 2.7.13.3]
- FTA_0585: Two-component response regulator [K07666]
- FTA_1985: transcriptional regulatory domain protein [K07667]
- kdpA (FTA_1992): potassium-transporting ATPase, A subunit [K01546]
- kdpC (FTA_1989): potassium-transporting ATPase C chain [K01548]
- dnaA (FTA_0001): chromosomal replication initiator protein [K02313]
- FTA_1058: D-alanyl-D-alanine carboxypeptidase [K07260; EC 3.4.17.14]
- FTA_0460: NAD-dependent malic enzyme [K00027; EC 1.1.1.38]
- glnA (FTA_2006): glutamine synthetase [K01915; EC 6.3.1.2]
- FTA_1582: Na+/H+ dicarboxylate amino acid:cation symporter (DAACS) family protein [K11103]
- FTA_0415: type IV pilus assembly protein/prepilin-type N-terminal cleavage/methylation domain protein [K02650]
- FTA_2007: glutaminase [K01425; EC 3.5.1.2]
- FTA_1870: cytochrome ubiquinol oxidase [K00425; EC 7.1.1.7]
- FTA_0204: cytochrome D ubiquinol oxidase subunit 1 [K00425; EC 7.1.1.7]
- FTA_1871: cytochrome bd-type quinol oxidase, subunit II [K00426; EC 7.1.1.7]
- cydB (FTA_0203): cytochrome D ubiquinol oxidase, subunit II [K00426; EC 7.1.1.7]
- FTA_1972: outer membrane efflux protein (OEP), TolC family [K12340]
- FTA_0956: phosphotyrosine protein phosphatase (low molecular weight) [K25307; EC 3.1.3.48]
